C_beijerinckii_791 (DriesClose/Validation-PaRMMoSaHN): adenosine nucleotides degradation I
Organism: an organism or community that the file does not name
18 reactions and 6 genes.

1. Adenosine 5'-monophosphate phosphohydrolase, EC 3.1.3.5
   H2O + AMP => Phosphate + Adenosine  (cytosol)
   Genes: HFBJIN_05475
   KEGG R00183; MetaNetX MNXR102037

2. Cytidine-5'-monophosphate phosphohydrolase, EC 3.1.3.5
   H2O + CMP => Phosphate + Cytidine  (cytosol)
   Genes: HFBJIN_05475
   KEGG R00511; MetaNetX MNXR102034

3. Uridine 5'-monophosphate phosphohydrolase, EC 3.1.3.5
   H2O + UMP => Phosphate + Uridine  (cytosol)
   Genes: HFBJIN_05475
   KEGG R00963; MetaNetX MNXR102032

4. Inosine 5'-monophosphate phosphohydrolase, EC 3.1.3.5
   H2O + IMP => Phosphate + Inosine  (cytosol)
   Genes: HFBJIN_05475
   KEGG R01126; MetaNetX MNXR102030

5. IMP:NAD+ oxidoreductase, EC 1.1.1.205, 1.2.1.14
   H2O + NAD + IMP <=> H+ + NADH + XMP  (cytosol)
   Genes: HFBJIN_01770 or HFBJIN_10995
   KEGG R01130; MetaNetX MNXR100830

6. Xanthosine 5'-phosphate phosphohydrolase, EC 3.1.3.5
   H2O + XMP => Phosphate + Xanthosine  (cytosol)
   Genes: HFBJIN_05475
   KEGG R02719; MetaNetX MNXR102029

7. Guanosine 5'-monophosphate phosphohydrolase, EC 3.1.3.5
   H2O + GMP => Phosphate + Guanosine  (cytosol)
   Genes: HFBJIN_05475
   KEGG R01227; MetaNetX MNXR100381

8. Thymidylate 5'-phosphohydrolase, EC 3.1.3.5
   H2O + dTMP => Phosphate + Thymidine  (cytosol)
   Genes: HFBJIN_05475
   KEGG R01569; MetaNetX MNXR102035

9. 2'-Deoxycytidine 5'-monophosphate phosphohydrolase, EC 3.1.3.5
   H2O + dCMP => Phosphate + Deoxycytidine  (cytosol)
   Genes: HFBJIN_05475
   KEGG R01664; MetaNetX MNXR102033

10. hypoxanthine:NAD+ oxidoreductase, EC 1.17.1.4
   H2O + NAD + HYXN <=> H+ + NADH + XAN  (cytosol)
   Genes: HFBJIN_10310 or HFBJIN_10320 or HFBJIN_10325
   KEGG R01768; MetaNetX MNXR100747

11. 2'-Deoxyguanosine 5'-monophosphate phosphohydrolase, EC 3.1.3.5
   H2O + dGMP => Phosphate + Deoxyguanosine  (cytosol)
   Genes: HFBJIN_05475
   KEGG R01968; MetaNetX MNXR102038

12. 2'-Deoxyadenosine 5'-monophosphate phosphohydrolase, EC 3.1.3.5
   H2O + dAMP => Phosphate + Deoxyadenosine  (cytosol)
   Genes: HFBJIN_05475
   KEGG R02088; MetaNetX MNXR102036

13. 2'-Deoxyuridine 5'-monophosphate phosphohydrolase, EC 3.1.3.5
   H2O + dUMP => Phosphate + Deoxyuridine  (cytosol)
   Genes: HFBJIN_05475
   KEGG R02102; MetaNetX MNXR102028

14. Nicotinamide ribonucleotide phosphohydrolase, EC 3.1.3.5
   H2O + Nicotinamide ribonucleotide => Phosphate + N-Ribosylnicotinamide  (cytosol)
   Genes: HFBJIN_05475
   KEGG R02323; MetaNetX MNXR101970

15. Nicotinate D-ribonucleotide phosphohydrolase, EC 3.1.3.5
   H2O + Nicotinate ribonucleotide => Phosphate + Nicotinate D-ribonucleoside  (cytosol)
   Genes: HFBJIN_05475
   KEGG R03346; MetaNetX MNXR102027

16. 5'-ribonucleotide phosphohydrolase, EC 3.1.3.5
   H2O + 5'-Ribonucleotide => Phosphate + H+ + Ribonucleoside  (cytosol)
   Genes: HFBJIN_05475
   KEGG R07297; MetaNetX MNXR110972

17. 5'-nucleotidase (dIMP), EC 3.1.3.5
   H2O + dIMP => Phosphate + Deoxyinosine  (cytosol)
   Genes: HFBJIN_05475

18. 6-thioinosine 5'-monophosphate:NAD+ oxidoreductase, EC 1.1.1.205, 1.2.1.14
   H2O + NAD + 6-Thioinosine 5'-monophosphate <=> H+ + NADH + 6-Thioxanthine 5'-monophosphate  (cytosol)
   Genes: HFBJIN_01770 or HFBJIN_10995
   KEGG R08240; MetaNetX MNXR95106

Genes: HFBJIN_05475, HFBJIN_01770, HFBJIN_10995, HFBJIN_10310, HFBJIN_10320, HFBJIN_10325